One subsystem of iSS724 (opencobra/m_model_collection), a genome-scale metabolic model of an organism or community that the file does not name: 3 reactions.
The model file names no subsystems; reactions are grouped by the subsystem or pathway that their identifiers have in BiGG, VMH, KEGG or MetaCyc, so a group may be only a fragment of its pathway.

1. Hydroxymethylbilane synthase, EC 2.5.1.61, 4.3.1.8
   4 PBG + H2O -> 4 NH3 + HMB  (cytoplasm)

2. NAD kinase, EC 2.7.1.23
   NAD + ATP C10H12N5O13P3 <-> ADP + NADP  (cytoplasm)

3. Phosphopantothenoylcysteine decarboxylase, EC 4.1.1.36
   4PPNCYS -> CO2 + 4PPNTE  (cytoplasm)

Subsystem: Cofactor and Prosthetic Group Biosynthesis